Arginine and proline metabolism in Francisella tularensis subsp. tularensis TI0902
Subsystem of Path2Models BMID000000141413, a genome-scale metabolic model of Francisella tularensis subsp. tularensis TI0902. It holds 24 reactions and 12 genes.
The model assigns no subsystems; reactions are grouped by the KEGG pathway of their KEGG reaction, so a group may be only a fragment of its pathway. Arrows are two-way because the pipeline did not curate directions.

1. L-Glutamate:ammonia ligase (ADP-forming), EC 6.3.1.2
   H(+) + L-glutamine zwitterion + ADP + phosphate <=> NH4(+) + ATP + L-glutamate  (intracellular)
   Genes: FTV_0185 or FTV_0184

2. L-Glutamate:NADP+ oxidoreductase (deaminating), EC 1.4.1.13, 1.4.1.2, 1.4.1.3, 1.4.1.4
   H2O + NADP(+) + L-glutamate <=> H(+) + NH4(+) + 2-oxoglutarate + NADPH  (intracellular)
   Genes: FTV_0351 or FTV_0839 or FTV_1114

3. L-erythro-4-hydroxyglutamate:2-oxoglutarate aminotransferase, EC 2.6.1.1, 2.6.1.23
   2-oxoglutarate + 4-hydroxy-L-glutamate(1-) <=> L-glutamate + D-4-hydroxy-2-oxoglutarate  (intracellular)
   Genes: FTV_0839 or FTV_1114

4. D-Aspartate:2-oxoglutarate aminotransferase, EC 2.6.1.21
   4-hydroxy-L-glutamate(1-) + oxaloacetate <=> D-4-hydroxy-2-oxoglutarate + D-aspartate(1-)  (intracellular)
   Genes: FTV_0839 or FTV_1114

5. L-Glutamine amidohydrolase, EC 1.4.1.13, 1.4.7.1, 3.5.1.2, 3.5.1.38, 4.3.3.6, 6.3.5.4, 6.3.5.5
   H2O + L-glutamine zwitterion <=> NH4(+) + L-glutamate  (intracellular)
   Genes: FTV_0184 or FTV_0185

6. (S)-1-pyrroline-5-carboxylate:NAD+ oxidoreductase, EC 1.5.1.-, 1.5.1.12
   2 H2O + (S)-1-pyrroline-5-carboxylate + NAD(+) <=> H(+) + NADH(2-) + L-glutamate  (intracellular)
   Genes: FTV_1099

7. (S)-1-pyrroline-5-carboxylate:NADP+ oxidoreductase, EC 1.5.1.12
   2 H2O + (S)-1-pyrroline-5-carboxylate + NADP(+) <=> H(+) + NADPH + L-glutamate  (intracellular)
   Genes: FTV_1099

8. L-Glutamate 5-semialdehyde:NAD+ oxidoreductase, EC 1.5.1.12
   H2O + L-glutamic 5-semialdehyde zwitterion + NAD(+) <=> 2 H(+) + NADH(2-) + L-glutamate  (intracellular)
   Genes: FTV_1099

9. L-glutamate:NAD+ oxidoreductase (deaminating), EC 1.4.1.2, 1.4.1.3, 1.4.1.4
   H2O + NAD(+) + L-glutamate <=> H(+) + NADH(2-) + NH4(+) + 2-oxoglutarate  (intracellular)
   Genes: FTV_0351 or FTV_0839 or FTV_1114

10. L-Proline:NAD+ 5-oxidoreductase, EC 1.5.1.2, 1.5.99.8
   H(+) + H(+) + NADH(2-) + (S)-1-pyrroline-5-carboxylate <=> L-proline + NAD(+)  (intracellular)
   Genes: FTV_1487 or FTV_1099

11. trans-4-Hydroxy-L-proline:NAD+ 5-oxidoreductase, EC 1.5.1.12, 1.5.1.2
   H(+) + H(+) + NADH(2-) + 1-pyrroline-3-hydroxy-5-carboxylate <=> NAD(+) + trans-4-hydroxy-L-proline zwitterion  (intracellular)
   Genes: FTV_1487

12. trans-4-Hydroxy-L-proline:NADP+ 5-oxidoreductase, EC 1.5.1.12, 1.5.1.2
   H(+) + H(+) + NADPH + 1-pyrroline-3-hydroxy-5-carboxylate <=> NADP(+) + trans-4-hydroxy-L-proline zwitterion  (intracellular)
   Genes: FTV_1487

13. trans-4-Hydroxy-L-proline:(acceptor) oxidoreductase, EC 1.5.-.-, 1.5.1.12, 1.5.99.8
   H(+) + FADH2 + 1-pyrroline-3-hydroxy-5-carboxylate <=> trans-4-hydroxy-L-proline zwitterion + FAD  (intracellular)
   Genes: FTV_1487

14. L-Proline:NADP+ 5-oxidoreductase, EC 1.5.1.2
   2 H(+) + (S)-1-pyrroline-5-carboxylate + NADPH <=> L-proline + NADP(+)  (intracellular)
   Genes: FTV_1487 or FTV_1099

15. L-1-Pyrroline-3-hydroxy-5-carboxylate:NADP+ oxidoreductase, EC 1.5.1.12
   2 H2O + NADP(+) + 1-pyrroline-3-hydroxy-5-carboxylate <=> H(+) + 4-hydroxy-L-glutamate(1-) + NADPH  (intracellular)
   Genes: FTV_1099

16. L-1-Pyrroline-3-hydroxy-5-carboxylate:NAD+ oxidoreductase, EC 1.5.1.-, 1.5.1.12
   2 H2O + NAD(+) + 1-pyrroline-3-hydroxy-5-carboxylate <=> H(+) + NADH(2-) + 4-hydroxy-L-glutamate(1-)  (intracellular)
   Genes: FTV_1099

17. L-erythro-4-Hydroxyglutamate:NAD+ oxidoreductase, EC 1.5.1.12, 1.5.99.8
   H2O + L-4-hydroxyglutamate semialdehyde + NAD(+) <=> 2 H(+) + NADH(2-) + 4-hydroxy-L-glutamate(1-)  (intracellular)
   Genes: FTV_1099

18. L-proline:(acceptor) oxidoreductase, EC 1.5.99.8
   H(+) + AH2 + (S)-1-pyrroline-5-carboxylate <=> L-proline + an oxidized electron acceptor  (intracellular)
   Genes: FTV_1099 or FTV_1487

19. Agmatine iminohydrolase, EC 3.5.3.12
   H2O + agmatinium(2+) <=> N-carbamoylputrescinium(1+) + NH4(+)  (intracellular)
   Genes: FTV_0403

20. N-Carbamoylputrescine amidohydrolase, EC 3.5.1.53
   2 H(+) + N-carbamoylputrescinium(1+) + H2O <=> putrescine + CO(2) + NH4(+)  (intracellular)
   Genes: FTV_0404

21. S-adenosyl-L-methionine carboxy-lyase [(5-deoxy-5-adenosyl)(3-aminopropyl)methylsulfonium-forming], EC 4.1.1.50
   H(+) + S-adenosyl-L-methionine <=> CO(2) + S-adenosylmethioninaminium  (intracellular)
   Genes: FTV_0399

22. S-adenosylmethioninamine:putrescine 3-aminopropyltransferase, EC 2.5.1.16
   H(+) + spermidine(3+) + 5'-S-methyl-5'-thioadenosine <=> putrescine + S-adenosylmethioninaminium  (intracellular)
   Genes: FTV_0400

23. S-adenosylmethioninamine:spermidine 3-aminopropyltransferase, EC 2.5.1.16, 2.5.1.22
   H(+) + 5'-S-methyl-5'-thioadenosine + spermine(4+) <=> spermidine(3+) + S-adenosylmethioninaminium  (intracellular)
   Genes: FTV_0400

24. L-arginine carboxy-lyase (agmatine-forming), EC 4.1.1.19
   H(+) + L-argininium(1+) <=> CO(2) + agmatinium(2+)  (intracellular)
   Genes: FTV_0401

Genes: FTV_0351, FTV_0839, FTV_1114, FTV_0185, FTV_0184, FTV_1099, FTV_0400, FTV_0399, FTV_1487, FTV_0401, FTV_0403, FTV_0404